Amino Acid Biosynthesis in an organism or community that the file does not name
Subsystem of 2015_07_31_model (marichards/methanococcus), a genome-scale metabolic model of an organism or community that the file does not name. It holds 13 reactions and 10 genes.

reaction | equation | compartment | EC | gene rule | PMID
rxn00260_c0: L-Aspartate:2-oxoglutarate aminotransferase | L-Aspartate + 2-Oxoglutarate <=> Oxaloacetate + L-Glutamate | cytosol | 2.6.1.1 | mmp1396 or mmp1216 or mmp1072 or mmp0391 or mmp1527 | -
rxn00527_c0: L-Tyrosine:2-oxoglutarate aminotransferase | 2-Oxoglutarate + L-Tyrosine <=> L-Glutamate + p-hydroxyphenylpyruvate | cytosol | 2.6.1.1, 2.6.1.9, 2.6.1.5, 2.6.1.57 | (mmp0315 and mmp0316) or (mmp0713 and mmp0714) | -
rxn01575_c0: L-Isoleucine:2-oxoglutarate aminotransferase | 2-Oxoglutarate + L-Isoleucine <=> L-Glutamate + 3MOP | cytosol | 2.6.1.42 | mmp0132 | -
rxn00903_c0: L-Valine:2-oxoglutarate aminotransferase | 2-Oxoglutarate + L-Valine <=> 3-Methyl-2-oxobutanoate + L-Glutamate | cytosol | 2.6.1.42, 2.6.1.6 | mmp0132 | -
rxn00493_c0: L-Phenylalanine:2-oxoglutarate aminotransferase | 2-Oxoglutarate + L-Phenylalanine <=> L-Glutamate + Phenylpyruvate | cytosol | 2.6.1.1, 2.6.1.9, 2.6.1.5, 2.6.1.57, 2.6.1.58 | (mmp0315 and mmp0316) or (mmp0713 and mmp0714) | -
rxn02339_c0: 4-Hydroxy-L-glutamate:2-oxoglutarate aminotransferase | 2-Oxoglutarate + 4-Hydroxy-L-glutamate <=> L-Glutamate + 4-Hydroxy-2-oxoglutarate | cytosol | 2.6.1.23, 2.6.1.1 | mmp1396 or mmp1216 or mmp1072 | -
rxn00483_c0: L-Tryptophan:2-oxoglutarate aminotransferase | 2-Oxoglutarate + L-Tryptophan <=> L-Glutamate + Indole-3-pyruvate | cytosol | 2.6.1.27 | (mmp0315 and mmp0316) or (mmp0713 and mmp0714) | -
rxn10561_c0: indolepyruvate ferredoxin oxidoreductase | CoA + Oxidizedferredoxin + Indole-3-pyruvate <=> H + CO2 + Reducedferredoxin + S-2-(indol-3-yl)acetyl-CoA | cytosol | - | (mmp0315 and mmp0316) or (mmp0713 and mmp0714) | -
rxn10563_c0: Hydroxyphenylpyruvate ferredoxin oxidoreductase | CoA + Oxidizedferredoxin + p-hydroxyphenylpyruvate <=> H + CO2 + Reducedferredoxin + 4-Hydroxyphenylacetyl-CoA | cytosol | - | (mmp0315 and mmp0316) or (mmp0713 and mmp0714) | -
rxn10562_c0: Phenylpyruvate ferredoxin oxidoreductase | CoA + Oxidizedferredoxin + Phenylpyruvate <=> H + CO2 + Reducedferredoxin + Phenylacetyl-CoA | cytosol | - | (mmp0315 and mmp0316) or (mmp0713 and mmp0714) | -
rxn10586_c0: Indoleacetate:CoA ligase | H + CoA + ATP + Indoleacetate => PPi + AMP + S-2-(indol-3-yl)acetyl-CoA | cytosol | - | (mmp0315 and mmp0316) or (mmp0713 and mmp0714) | -
rxn01946_c0: 4-Hydroxyphenylacetate:CoA ligase (AMP-forming) | H + CoA + ATP + 4-Hydroxyphenylacetate => PPi + AMP + 4-Hydroxyphenylacetyl-CoA | cytosol | 6.2.1.30, 6.2.1.- | (mmp0315 and mmp0316) or (mmp0713 and mmp0714) | -
rxn01842_c0: Phenylacetate:CoA ligase | CoA + ATP + PACT => PPi + AMP + Phenylacetyl-CoA | cytosol | 6.2.1.30 | (mmp0315 and mmp0316) or (mmp0713 and mmp0714) | -